A KEGG organism pathway
Organism: Marinobacter sp. Arc7-DN-1 (Prokaryotes > Bacteria > other Gammaproteobacteria > Marinobacter)
Genes are placed on KEGG's reference pathway by orthology. The organism may not use every step.

## Reaction sequence 1 (genes listed for only part of it)
(1) Pyruvate => (R)-2-Methylmalate. Reaction R07399. No gene is listed for this step.
(2) (R)-2-Methylmalate <=> 2-Methylmaleate. (R)-2-Methylmalate <=> 2-Methylmaleate + H2O (R03896, EC 4.2.1.35). Catalysed by 3-isopropylmalate/(R)-2-methylmalate dehydratase large subunit: leuC (D0851_02675); 3-isopropylmalate/(R)-2-methylmalate dehydratase small subunit: leuD (D0851_02670).
(3) 2-Methylmaleate <=> D-erythro-3-Methylmalate. 2-Methylmaleate + H2O <=> D-erythro-3-Methylmalate (R03898, EC 4.2.1.35). Catalysed by 3-isopropylmalate/(R)-2-methylmalate dehydratase large subunit: leuC; 3-isopropylmalate/(R)-2-methylmalate dehydratase small subunit: leuD.
(4) D-erythro-3-Methylmalate <=> 2-Oxobutanoate. 2-Oxobutanoate + CO2 + NADH + H+ <=> D-erythro-3-Methylmalate + NAD+ (R00994, EC 1.1.1.85). Catalysed by 3-isopropylmalate dehydrogenase: leuB (D0851_02665).

## Further reactions
* Pyruvate => (S)-2-Acetolactate. (S)-2-Acetolactate + CO2 <=> 2 Pyruvate (R00226, EC 2.2.1.6). Catalysed by acetolactate synthase I/II/III large subunit: D0851_09685, D0851_16445, D0851_18375, D0851_18545; acetolactate synthase I/III small subunit: D0851_16450; acetolactate synthase II small subunit: D0851_18540.
* Itaconate <=> Itaconyl-CoA. ATP + Itaconate + CoA <=> ADP + Orthophosphate + Itaconyl-CoA (R02404, EC 6.2.1.5). Catalysed by succinyl-CoA synthetase alpha subunit: D0851_00980; succinyl-CoA synthetase beta subunit: D0851_00975.

This pathway is C5-Branched dibasic acid metabolism - Marinobacter sp. Arc7-DN-1.
KEGG pathway mara00660
Class: Metabolism > Carbohydrate metabolism
